AGORA2 Helicobacter pylori Hp H 44: Fatty acid synthesis
Organism: Helicobacter pylori Hp H 44
99 reactions and 6 genes.
Reactions are grouped by the subsystem they have in other AGORA2 strains.

1. 2-methylpropionyl-ACPmalonyl-[acyl-carrier-protein] C-acyltransferase (decarboxylating) (3OAS2M3), EC 2.3.1.41
   2-methylpropionyl-ACP,isobutyryl-ACP + H+ + Malonyl-[acyl-carrier protein] => 4-methyl-3-oxo-pentanoyl-ACP + acyl carrier protein + CO2  (cytoplasm)
   Genes: AYS73_RS03005 and AYS73_RS01345

2. 4-methyl-3-oxo-pentanoyl-ACPNADP+ oxidoreductase (3OAR4M5), EC 1.1.1.100
   4-methyl-3-oxo-pentanoyl-ACP + H+ + NADPH <=> 4-methyl-3-hydroxy-pentanoyl-ACP + NADP+  (cytoplasm)
   Genes: AYS73_RS02480 or AYS73_RS03015

3. 3-methylbutanoyl-ACPmalonyl-[acyl-carrier-protein] C-acyltransferase (decarboxylating) (3OAS3M4), EC 2.3.1.41
   3-methylbutanoyl-ACP,isovaleryl-ACP + H+ + Malonyl-[acyl-carrier protein] => 5-methyl-3-oxo-hexanoyl-ACP + acyl carrier protein + CO2  (cytoplasm)
   Genes: AYS73_RS03005 and AYS73_RS01345

4. 5-methyl-3-oxo-hexanoyl-ACPNADP+ oxidoreductase (3OAR5M6), EC 1.1.1.100
   5-methyl-3-oxo-hexanoyl-ACP + H+ + NADPH <=> 5-methyl-3-hydroxy-hexanoyl-ACP + NADP+  (cytoplasm)
   Genes: AYS73_RS02480 or AYS73_RS03015

5. 5-methyl-3-hydroxy-hexanoyl-ACP hydro-lyase (3HAD5M6), EC 4.2.1.59
   5-methyl-3-hydroxy-hexanoyl-ACP => 5-methyl-trans-hex-2-enoyl-ACP + H2O  (cytoplasm)

6. 5-methyl-trans-hex-2-enoyl-ACPNAD+ oxidoreductase (A-specific) (EAR5M6x), EC 1.3.1.9
   5-methyl-trans-hex-2-enoyl-ACP + H+ + NADH => 5-methyl-hexanoyl-ACP + NAD+  (cytoplasm)
   Genes: AYS73_RS01310

7. 5-methyl-hexanoyl-ACPmalonyl-[acyl-carrier-protein] C-acyltransferase (decarboxylating) (3OAS5M6), EC 2.3.1.41
   5-methyl-hexanoyl-ACP + H+ + Malonyl-[acyl-carrier protein] => 7-methyl-3-oxo-octanoyl-ACP + acyl carrier protein + CO2  (cytoplasm)
   Genes: AYS73_RS03005 and AYS73_RS01345

8. 7-methyl-3-oxo-octanoyl-ACPNADP+ oxidoreductase (3OAR7M8), EC 1.1.1.100
   7-methyl-3-oxo-octanoyl-ACP + H+ + NADPH <=> 7-methyl-3-hydroxy-octanoyl-ACP + NADP+  (cytoplasm)
   Genes: AYS73_RS03015 or AYS73_RS02480

9. 7-methyl-3-hydroxy-octanoyl-ACP hydro-lyase (3HAD7M8), EC 4.2.1.59
   7-methyl-3-hydroxy-octanoyl-ACP => 7-methyl-trans-oct-2-enoyl-ACP + H2O  (cytoplasm)

10. 7-methyl-trans-oct-2-enoyl-ACPNAD+ oxidoreductase (A-specific) (EAR7M8x), EC 1.3.1.9
   7-methyl-trans-oct-2-enoyl-ACP + H+ + NADH => 7-methyl-octanoyl-ACP + NAD+  (cytoplasm)
   Genes: AYS73_RS01310

11. 7-methyl-octanoyl-ACPmalonyl-[acyl-carrier-protein] C-acyltransferase (decarboxylating) (3OAS7M8), EC 2.3.1.41
   7-methyl-octanoyl-ACP + H+ + Malonyl-[acyl-carrier protein] => 9-methyl-3-oxo-decanoyl-ACP + acyl carrier protein + CO2  (cytoplasm)
   Genes: AYS73_RS01345 and AYS73_RS03005

12. 9-methyl-3-oxo-decanoyl-ACPNADP+ oxidoreductase (3OAR9M10), EC 1.1.1.100
   9-methyl-3-oxo-decanoyl-ACP + H+ + NADPH <=> 9-methyl-3-hydroxy-decanoyl-ACP + NADP+  (cytoplasm)
   Genes: AYS73_RS02480 or AYS73_RS03015

13. 9-methyl-3-hydroxy-decanoyl-ACP hydro-lyase (3HAD9M10), EC 4.2.1.59
   9-methyl-3-hydroxy-decanoyl-ACP => 9-methyl-trans-dec-2-enoyl-ACP + H2O  (cytoplasm)

14. 9-methyl-trans-dec-2-enoyl-ACPNAD+ oxidoreductase (A-specific) (EAR9M10x), EC 1.3.1.9
   9-methyl-trans-dec-2-enoyl-ACP + H+ + NADH => 9-methyl-decanoyl-ACP + NAD+  (cytoplasm)
   Genes: AYS73_RS01310

15. 9-methyl-decanoyl-ACPmalonyl-[acyl-carrier-protein] C-acyltransferase (decarboxylating) (3OAS9M10), EC 2.3.1.41
   9-methyl-decanoyl-ACP + H+ + Malonyl-[acyl-carrier protein] => 11-methyl-3-oxo-dodecanoyl-ACP + acyl carrier protein + CO2  (cytoplasm)
   Genes: AYS73_RS01345 and AYS73_RS03005

16. 11-methyl-3-oxo-dodecanoyl-ACPNADP+ oxidoreductase (3OAR11M12), EC 1.1.1.100
   11-methyl-3-oxo-dodecanoyl-ACP + H+ + NADPH <=> 11-methyl-3-hydroxy-dodecanoyl-ACP + NADP+  (cytoplasm)
   Genes: AYS73_RS03015 or AYS73_RS02480

17. 11-methyl-3-hydroxy-dodecanoyl-ACP hydro-lyase (3HAD11M12), EC 4.2.1.59
   11-methyl-3-hydroxy-dodecanoyl-ACP => 11-methyl-trans-dodec-2-enoyl-ACP + H2O  (cytoplasm)

18. 11-methyl-trans-dodec-2-enoyl-ACPNAD+ oxidoreductase (A-specific) (EAR11M12x), EC 1.3.1.9
   11-methyl-trans-dodec-2-enoyl-ACP + H+ + NADH => 11-methyl-dodecanoyl-ACP + NAD+  (cytoplasm)
   Genes: AYS73_RS01310

19. 11-methyl-dodecanoyl-ACPmalonyl-[acyl-carrier-protein] C-acyltransferase (decarboxylating) (3OAS11M12), EC 2.3.1.41
   11-methyl-dodecanoyl-ACP + H+ + Malonyl-[acyl-carrier protein] => 13-methyl-3-oxo-tetra-decanoyl-ACP + acyl carrier protein + CO2  (cytoplasm)
   Genes: AYS73_RS01345 and AYS73_RS03005

20. 13-methyl-3-oxo-tetra-decanoyl-ACPNADP+ oxidoreductase (3OAR13M14), EC 1.1.1.100
   13-methyl-3-oxo-tetra-decanoyl-ACP + H+ + NADPH <=> 13-methyl-3-hydroxy-tetra-decanoyl-ACP + NADP+  (cytoplasm)
   Genes: AYS73_RS02480 or AYS73_RS03015

21. 13-methyl-3-hydroxy-tetra-decanoyl-ACP hydro-lyase (3HAD13M14), EC 4.2.1.59
   13-methyl-3-hydroxy-tetra-decanoyl-ACP => 13-methyl-trans-tetra-dec-2-enoyl-ACP + H2O  (cytoplasm)

22. 13-methyl-trans-tetra-dec-2-enoyl-ACPNAD+ oxidoreductase (A-specific) (EAR13M14x), EC 1.3.1.9
   13-methyl-trans-tetra-dec-2-enoyl-ACP + H+ + NADH => 13-methyl-tetra-decanoyl-ACP + NAD+  (cytoplasm)
   Genes: AYS73_RS01310

23. 13-methyl-tetra-decanoyl-ACPmalonyl-[acyl-carrier-protein] C-acyltransferase (decarboxylating) (3OAS13M14), EC 2.3.1.41
   13-methyl-tetra-decanoyl-ACP + H+ + Malonyl-[acyl-carrier protein] => 15-methyl-3-oxo-hexa-decanoyl-ACP + acyl carrier protein + CO2  (cytoplasm)
   Genes: AYS73_RS01345 and AYS73_RS03005

24. 15-methyl-3-oxo-hexa-decanoyl-ACPNADP+ oxidoreductase (3OAR15M16), EC 1.1.1.100
   15-methyl-3-oxo-hexa-decanoyl-ACP + H+ + NADPH <=> 15-methyl-3-hydroxy-hexa-decanoyl-ACP + NADP+  (cytoplasm)
   Genes: AYS73_RS02480 or AYS73_RS03015

25. 15-methyl-3-hydroxy-hexa-decanoyl-ACP hydro-lyase (3HAD15M16), EC 4.2.1.59
   15-methyl-3-hydroxy-hexa-decanoyl-ACP => 15-methyl-trans-hexa-dec-2-enoyl-ACP + H2O  (cytoplasm)

26. 15-methyl-trans-hexa-dec-2-enoyl-ACPNAD+ oxidoreductase (A-specific) (EAR15M16x), EC 1.3.1.9
   15-methyl-trans-hexa-dec-2-enoyl-ACP + H+ + NADH => 15-methyl-hexa-decanoyl-ACP + NAD+  (cytoplasm)
   Genes: AYS73_RS01310

27. 4-methyl-3-oxo-hexanoyl-ACPmalonyl-[acyl-carrier-protein] C-acyltransferase (decarboxylating) (3OAS4M3O6), EC 2.3.1.41
   2-methylbutanoyl-ACP,2-methylbutyryl-ACP + H+ + Malonyl-[acyl-carrier protein] => 4-methyl-3-oxo-hexanoyl-ACP + acyl carrier protein + CO2  (cytoplasm)
   Genes: AYS73_RS01345 and AYS73_RS03005

28. 4-methyl-3-oxo-hexanoyl-ACPNADP+ oxidoreductase (3OAR4M6), EC 1.1.1.100
   4-methyl-3-oxo-hexanoyl-ACP + H+ + NADPH <=> 4-methyl-3-hydroxy-hexanoyl-ACP + NADP+  (cytoplasm)
   Genes: AYS73_RS03015 or AYS73_RS02480

29. 4-methyl-3-hydroxy-hexanoyl-ACP hydro-lyase (3HAD4M6), EC 4.2.1.59
   4-methyl-3-hydroxy-hexanoyl-ACP => 4-methyl-trans-hex-2-enoyl-ACP + H2O  (cytoplasm)

30. 4-methyl-trans-hex-2-enoyl-ACPNAD+ oxidoreductase (A-specific) (EAR4M6x), EC 1.3.1.9
   4-methyl-trans-hex-2-enoyl-ACP + H+ + NADH => 4-methyl-hexanoyl-ACP + NAD+  (cytoplasm)
   Genes: AYS73_RS01310

31. 4-methyl-hexanoyl-ACPmalonyl-[acyl-carrier-protein] C-acyltransferase (decarboxylating) (3OAS4M6), EC 2.3.1.41
   4-methyl-hexanoyl-ACP + H+ + Malonyl-[acyl-carrier protein] => 6-methyl-3-oxo-octanoyl-ACP + acyl carrier protein + CO2  (cytoplasm)
   Genes: AYS73_RS03005 and AYS73_RS01345

32. 6-methyl-3-oxo-octanoyl-ACPNADP+ oxidoreductase (3OAR6M8), EC 1.1.1.100
   6-methyl-3-oxo-octanoyl-ACP + H+ + NADPH <=> 6-methyl-3-hydroxy-octanoyl-ACP + NADP+  (cytoplasm)
   Genes: AYS73_RS03015 or AYS73_RS02480

33. 6-methyl-3-hydroxy-octanoyl-ACP hydro-lyase (3HAD6M8), EC 4.2.1.59
   6-methyl-3-hydroxy-octanoyl-ACP => 6-methyl-trans-oct-2-enoyl-ACP + H2O  (cytoplasm)

34. 6-methyl-trans-oct-2-enoyl-ACPNAD+ oxidoreductase (A-specific) (EAR6M8x), EC 1.3.1.9
   6-methyl-trans-oct-2-enoyl-ACP + H+ + NADH => 6-methyl-octanoyl-ACP + NAD+  (cytoplasm)
   Genes: AYS73_RS01310

35. 6-methyl-octanoyl-ACPmalonyl-[acyl-carrier-protein] C-acyltransferase (decarboxylating) (3OAS6M8), EC 2.3.1.41
   6-methyl-octanoyl-ACP + H+ + Malonyl-[acyl-carrier protein] => 8-methyl-3-oxo-decanoyl-ACP + acyl carrier protein + CO2  (cytoplasm)
   Genes: AYS73_RS03005 and AYS73_RS01345

36. 8-methyl-3-oxo-decanoyl-ACPNADP+ oxidoreductase (3OAR8M10), EC 1.1.1.100
   8-methyl-3-oxo-decanoyl-ACP + H+ + NADPH <=> 8-methyl-3-hydroxy-decanoyl-ACP + NADP+  (cytoplasm)
   Genes: AYS73_RS02480 or AYS73_RS03015

37. 8-methyl-3-hydroxy-decanoyl-ACP hydro-lyase (3HAD8M10), EC 4.2.1.59
   8-methyl-3-hydroxy-decanoyl-ACP => 8-methyl-trans-dec-2-enoyl-ACP + H2O  (cytoplasm)

38. 8-methyl-trans-dec-2-enoyl-ACPNAD+ oxidoreductase (A-specific) (EAR8M10x), EC 1.3.1.9
   8-methyl-trans-dec-2-enoyl-ACP + H+ + NADH => 8-methyl-decanoyl-ACP + NAD+  (cytoplasm)
   Genes: AYS73_RS01310

39. 8-methyl-decanoyl-ACPmalonyl-[acyl-carrier-protein] C-acyltransferase (decarboxylating) (3OAS8M10), EC 2.3.1.41
   8-methyl-decanoyl-ACP + H+ + Malonyl-[acyl-carrier protein] => 10-methyl-3-oxo-dodecanoyl-ACP + acyl carrier protein + CO2  (cytoplasm)
   Genes: AYS73_RS03005 and AYS73_RS01345

40. 10-methyl-3-oxo-dodecanoyl-ACPNADP+ oxidoreductase (3OAR10M12), EC 1.1.1.100
   10-methyl-3-oxo-dodecanoyl-ACP + H+ + NADPH <=> 10-methyl-3-hydroxy-dodecanoyl-ACP + NADP+  (cytoplasm)
   Genes: AYS73_RS02480 or AYS73_RS03015

41. 10-methyl-3-hydroxy-dodecanoyl-ACP hydro-lyase (3HAD10M12), EC 4.2.1.59
   10-methyl-3-hydroxy-dodecanoyl-ACP => 10-methyl-trans-dodec-2-enoyl-ACP + H2O  (cytoplasm)

42. 10-methyl-trans-dodec-2-enoyl-ACPNAD+ oxidoreductase (A-specific) (EAR10M12x), EC 1.3.1.9
   10-methyl-trans-dodec-2-enoyl-ACP + H+ + NADH => 10-methyl-dodecanoyl-ACP + NAD+  (cytoplasm)
   Genes: AYS73_RS01310

43. 10-methyl-dodecanoyl-ACPmalonyl-[acyl-carrier-protein] C-acyltransferase (decarboxylating) (3OAS10M12), EC 2.3.1.41
   10-methyl-dodecanoyl-ACP + H+ + Malonyl-[acyl-carrier protein] => 12-methyl-3-oxo-tetra-decanoyl-ACP + acyl carrier protein + CO2  (cytoplasm)
   Genes: AYS73_RS01345 and AYS73_RS03005

44. 12-methyl-3-oxo-tetra-decanoyl-ACPNADP+ oxidoreductase (3OAR12M14), EC 1.1.1.100
   12-methyl-3-oxo-tetra-decanoyl-ACP + H+ + NADPH <=> 12-methyl-3-hydroxy-tetra-decanoyl-ACP + NADP+  (cytoplasm)
   Genes: AYS73_RS02480 or AYS73_RS03015

45. 12-methyl-3-hydroxy-tetra-decanoyl-ACP hydro-lyase (3HAD12M14), EC 4.2.1.59
   12-methyl-3-hydroxy-tetra-decanoyl-ACP => 12-methyl-trans-tetra-dec-2-enoyl-ACP + H2O  (cytoplasm)

46. 12-methyl-trans-tetra-dec-2-enoyl-ACPNAD+ oxidoreductase (A-specific) (EAR12M14x), EC 1.3.1.9
   12-methyl-trans-tetra-dec-2-enoyl-ACP + H+ + NADH => 12-methyl-tetra-decanoyl-ACP + NAD+  (cytoplasm)
   Genes: AYS73_RS01310

47. 12-methyl-tetra-decanoyl-ACPmalonyl-[acyl-carrier-protein] C-acyltransferase (decarboxylating) (3OAS12M14), EC 2.3.1.41
   12-methyl-tetra-decanoyl-ACP + H+ + Malonyl-[acyl-carrier protein] => 14-methyl-3-oxo-hexa-decanoyl-ACP + acyl carrier protein + CO2  (cytoplasm)
   Genes: AYS73_RS03005 and AYS73_RS01345

48. 14-methyl-3-oxo-hexa-decanoyl-ACPNADP+ oxidoreductase (3OAR14M16), EC 1.1.1.100
   14-methyl-3-oxo-hexa-decanoyl-ACP + H+ + NADPH <=> 14-methyl-3-hydroxy-hexa-decanoyl-ACP + NADP+  (cytoplasm)
   Genes: AYS73_RS02480 or AYS73_RS03015

49. 14-methyl-3-hydroxy-hexa-decanoyl-ACP hydro-lyase (3HAD14M16), EC 4.2.1.59
   14-methyl-3-hydroxy-hexa-decanoyl-ACP => 14-methyl-trans-hexa-dec-2-enoyl-ACP + H2O  (cytoplasm)

50. 14-methyl-trans-hexa-dec-2-enoyl-ACPNAD+ oxidoreductase (A-specific) (EAR14M16x), EC 1.3.1.9
   14-methyl-trans-hexa-dec-2-enoyl-ACP + H+ + NADH => 14-methyl-hexa-decanoyl-ACP + NAD+  (cytoplasm)
   Genes: AYS73_RS01310

51. 10-methyl-trans-undec-2-enoyl-ACPNAD+ oxidoreductase (A-specific) (EAR10M11x), EC 1.3.1.9
   10-methyl-trans-undec-2-enoyl-ACP + H+ + NADH => 10-methyl-undecanoyl-ACP + NAD+  (cytoplasm)
   Genes: AYS73_RS01310

52. 10-methyl-undecanoyl-ACPmalonyl-[acyl-carrier-protein] C-acyltransferase (decarboxylating) (3OAS10M11), EC 2.3.1.41
   10-methyl-undecanoyl-ACP + H+ + Malonyl-[acyl-carrier protein] => 12-methyl-3-oxo-tridecanoyl-ACP + acyl carrier protein + CO2  (cytoplasm)
   Genes: AYS73_RS03005 and AYS73_RS01345

53. 12-methyl-3-oxo-tridecanoyl-ACPNADP+ oxidoreductase (3OAR12M13), EC 1.1.1.100
   12-methyl-3-oxo-tridecanoyl-ACP + H+ + NADPH <=> 12-methyl-3-hydroxy-tridecanoyl-ACP + NADP+  (cytoplasm)
   Genes: AYS73_RS02480 or AYS73_RS03015

54. 12-methyl-trans-tridec-2-enoyl-ACPNAD+ oxidoreductase (A-specific) (EAR12M13x), EC 1.3.1.9
   12-methyl-trans-tridec-2-enoyl-ACP + H+ + NADH => 12-methyl-tridecanoyl-ACP + NAD+  (cytoplasm)
   Genes: AYS73_RS01310

55. 12-methyl-tridecanoyl-ACPmalonyl-[acyl-carrier-protein] C-acyltransferase (decarboxylating) (3OAS12M13), EC 2.3.1.41
   12-methyl-tridecanoyl-ACP + H+ + Malonyl-[acyl-carrier protein] => 14-methyl-3-oxo-pentadecanoyl-ACP + acyl carrier protein + CO2  (cytoplasm)
   Genes: AYS73_RS01345 and AYS73_RS03005

56. 14-methyl-3-oxo-pentadecanoyl-ACPNADP+ oxidoreductase (3OAR14M15), EC 1.1.1.100
   14-methyl-3-oxo-pentadecanoyl-ACP + H+ + NADPH <=> 14-methyl-3-hydroxy-pentadecanoyl-ACP + NADP+  (cytoplasm)
   Genes: AYS73_RS03015 or AYS73_RS02480

57. 14-methyl-trans-pentadec-2-enoyl-ACPNAD+ oxidoreductase (A-specific) (EAR14M15x), EC 1.3.1.9
   14-methyl-trans-pentadec-2-enoyl-ACP + H+ + NADH => 14-methyl-pentadecanoyl-ACP + NAD+  (cytoplasm)
   Genes: AYS73_RS01310

58. enoyl-[acyl-carrier-protein] reductase (NADH) (n-C16:0) (EAR160x), EC 1.3.1.9
   H+ + NADH + trans-Hexadec-2-enoyl-[acyl-carrier protein] => NAD+ + Palmitoyl-ACP (n-C16:0ACP)  (cytoplasm)
   Genes: AYS73_RS01310

59. 3-oxoacyl-[acyl-carrier-protein] synthase (n-C18:0) (3OAS180), EC 2.3.1.41
   H+ + Malonyl-[acyl-carrier protein] + Palmitoyl-ACP (n-C16:0ACP) => 3-Oxooctadecanoyl-[acyl-carrier protein] + acyl carrier protein + CO2  (cytoplasm)
   Genes: AYS73_RS03005 and AYS73_RS01345

60. 3-oxoacyl-[acyl-carrier-protein] reductase (n-C18:0) (3OAR180), EC 1.1.1.100
   3-Oxooctadecanoyl-[acyl-carrier protein] + H+ + NADPH <=> (R)-3-Hydroxyoctadecanoyl-[acyl-carrier protein] + NADP+  (cytoplasm)
   Genes: AYS73_RS02480 or AYS73_RS03015

61. enoyl-[acyl-carrier-protein] reductase (NADH) (n-C18:0) (EAR180x), EC 1.3.1.9
   H+ + NADH + trans-octadec-2-enoyl-[acyl-carrier protein] => NAD+ + Octadecanoyl-ACP (n-C18:0ACP)  (cytoplasm)
   Genes: AYS73_RS01310

62. 4-methyl-trans-pent-2-enoyl-ACPNAD+ oxidoreductase (A-specific) (EAR4M5x), EC 1.3.1.9
   4-methyl-trans-pent-2-enoyl-ACP + H+ + NADH => 4-methyl-pentanoyl-ACP + NAD+  (cytoplasm)
   Genes: AYS73_RS01310

63. 4-methyl-pentanoyl-ACPmalonyl-[acyl-carrier-protein] C-acyltransferase (decarboxylating) (3OAS4M5), EC 2.3.1.41
   4-methyl-pentanoyl-ACP + H+ + Malonyl-[acyl-carrier protein] => 6-methyl-3-oxo-heptanoyl-ACP + acyl carrier protein + CO2  (cytoplasm)
   Genes: AYS73_RS03005 and AYS73_RS01345

64. 6-methyl-3-oxo-heptanoyl-ACPNADP+ oxidoreductase (3OAR6M7), EC 1.1.1.100
   6-methyl-3-oxo-heptanoyl-ACP + H+ + NADPH <=> 6-methyl-3-hydroxy-heptanoyl-ACP + NADP+  (cytoplasm)
   Genes: AYS73_RS03015 or AYS73_RS02480

65. 6-methyl-trans-hept-2-enoyl-ACPNAD+ oxidoreductase (A-specific) (EAR6M7x), EC 1.3.1.9
   6-methyl-trans-hept-2-enoyl-ACP + H+ + NADH => 6-methyl-heptanoyl-ACP + NAD+  (cytoplasm)
   Genes: AYS73_RS01310

66. 6-methyl-heptanoyl-ACPmalonyl-[acyl-carrier-protein] C-acyltransferase (decarboxylating) (3OAS6M7), EC 2.3.1.41
   6-methyl-heptanoyl-ACP + H+ + Malonyl-[acyl-carrier protein] => 8-methyl-3-oxo-nonanoyl-ACP + acyl carrier protein + CO2  (cytoplasm)
   Genes: AYS73_RS01345 and AYS73_RS03005

67. 8-methyl-3-oxo-nonanoyl-ACPNADP+ oxidoreductase (3OAR8M9), EC 1.1.1.100
   8-methyl-3-oxo-nonanoyl-ACP + H+ + NADPH <=> 8-methyl-3-hydroxy-nonanoyl-ACP + NADP+  (cytoplasm)
   Genes: AYS73_RS03015 or AYS73_RS02480

68. 8-methyl-trans-non-2-enoyl-ACPNAD+ oxidoreductase (A-specific) (EAR8M9x), EC 1.3.1.9
   8-methyl-trans-non-2-enoyl-ACP + H+ + NADH => 8-methyl-nonanoyl-ACP + NAD+  (cytoplasm)
   Genes: AYS73_RS01310

69. 8-methyl-nonanoyl-ACPmalonyl-[acyl-carrier-protein] C-acyltransferase (decarboxylating) (3OAS8M9), EC 2.3.1.41
   8-methyl-nonanoyl-ACP + H+ + Malonyl-[acyl-carrier protein] => 10-methyl-3-oxo-undecanoyl-ACP + acyl carrier protein + CO2  (cytoplasm)
   Genes: AYS73_RS01345 and AYS73_RS03005

70. 10-methyl-3-oxo-undecanoyl-ACPNADP+ oxidoreductase (3OAR10M11), EC 1.1.1.100
   10-methyl-3-oxo-undecanoyl-ACP + H+ + NADPH <=> 10-methyl-3-hydroxy-undecanoyl-ACP + NADP+  (cytoplasm)
   Genes: AYS73_RS03015 or AYS73_RS02480

71. Fatty-Acid- Coenzyme A Ligase (Tetradecanoate) (FACOAL140i), EC 6.2.1.3
   ATP + CoA + tetradecanoate (n-C14:0) => AMP + Diphosphate + Tetradecanoyl-CoA (n-C14:0CoA)  (cytoplasm)

72. beta-ketoacyl-ACP synthase (KAS14), EC 2.3.1.41
   Acetyl-ACP + H+ + Malonyl-[acyl-carrier protein] => acyl carrier protein + Acetoacetyl-ACP + CO2  (cytoplasm)
   Genes: AYS73_RS01345 and AYS73_RS03005

73. 3-oxoacyl-[acyl-carrier-protein] reductase (n-C4:0) (3OAR40), EC 1.1.1.100
   Acetoacetyl-ACP + H+ + NADPH <=> (3R)-3-Hydroxyacyl-[acyl-carrier protein] + NADP+  (cytoplasm)
   Genes: AYS73_RS02480 or AYS73_RS03015 or WP_001160858.1

74. 3-hydroxyacyl-[acyl-carrier-protein] dehydratase (n-C4:0) (3HAD40), EC 4.2.1.59
   (3R)-3-Hydroxyacyl-[acyl-carrier protein] => But-2-enoyl-[acyl-carrier protein] + H2O  (cytoplasm)

75. enoyl-[acyl-carrier-protein] reductase (NADH) (n-C4:0) (EAR40x), EC 1.3.1.9
   But-2-enoyl-[acyl-carrier protein] + H+ + NADH => Butyryl-ACP (n-C4:0ACP) + NAD+  (cytoplasm)
   Genes: AYS73_RS01310

76. 3-oxoacyl-[acyl-carrier-protein] synthase (n-C6:0) (3OAS60), EC 2.3.1.41
   Butyryl-ACP (n-C4:0ACP) + H+ + Malonyl-[acyl-carrier protein] => 3-Oxohexanoyl-[acyl-carrier protein] + acyl carrier protein + CO2  (cytoplasm)
   Genes: AYS73_RS01345 and AYS73_RS03005

77. 3-oxoacyl-[acyl-carrier-protein] reductase (n-C6:0) (3OAR60), EC 1.1.1.100
   3-Oxohexanoyl-[acyl-carrier protein] + H+ + NADPH <=> (R)-3-Hydroxyhexanoyl-[acyl-carrier protein] + NADP+  (cytoplasm)
   Genes: AYS73_RS03015 or AYS73_RS02480 or WP_001160858.1

78. 3-hydroxyacyl-[acyl-carrier-protein] dehydratase (n-C6:0) (3HAD60), EC 4.2.1.59
   (R)-3-Hydroxyhexanoyl-[acyl-carrier protein] => H2O + trans-Hex-2-enoyl-[acyl-carrier protein]  (cytoplasm)

79. enoyl-[acyl-carrier-protein] reductase (NADH) (n-C6:0) (EAR60x), EC 1.3.1.9
   H+ + NADH + trans-Hex-2-enoyl-[acyl-carrier protein] => Hexanoyl-ACP (n-C6:0ACP) + NAD+  (cytoplasm)
   Genes: AYS73_RS01310

80. 3-oxoacyl-[acyl-carrier-protein] synthase (n-C8:0) (3OAS80), EC 2.3.1.41
   H+ + Hexanoyl-ACP (n-C6:0ACP) + Malonyl-[acyl-carrier protein] => 3-Oxooctanoyl-[acyl-carrier protein] + acyl carrier protein + CO2  (cytoplasm)
   Genes: AYS73_RS01345 and AYS73_RS03005

81. 3-oxoacyl-[acyl-carrier-protein] reductase (n-C8:0) (3OAR80), EC 1.1.1.100
   3-Oxooctanoyl-[acyl-carrier protein] + H+ + NADPH <=> (R)-3-Hydroxyoctanoyl-[acyl-carrier protein] + NADP+  (cytoplasm)
   Genes: AYS73_RS03015 or AYS73_RS02480 or WP_001160858.1

82. 3-hydroxyacyl-[acyl-carrier-protein] dehydratase (n-C8:0) (3HAD80), EC 4.2.1.59
   (R)-3-Hydroxyoctanoyl-[acyl-carrier protein] => H2O + trans-Oct-2-enoyl-[acyl-carrier protein]  (cytoplasm)

83. enoyl-[acyl-carrier-protein] reductase (NADH) (n-C8:0) (EAR80x), EC 1.3.1.9
   H+ + NADH + trans-Oct-2-enoyl-[acyl-carrier protein] => NAD+ + Octanoyl-ACP (n-C8:0ACP)  (cytoplasm)
   Genes: AYS73_RS01310

84. 3-oxoacyl-[acyl-carrier-protein] synthase (n-C10:0) (3OAS100), EC 2.3.1.41
   H+ + Malonyl-[acyl-carrier protein] + Octanoyl-ACP (n-C8:0ACP) => 3-Oxodecanoyl-[acyl-carrier protein] + acyl carrier protein + CO2  (cytoplasm)
   Genes: AYS73_RS01345 and AYS73_RS03005

85. 3-oxoacyl-[acyl-carrier-protein] reductase (n-C10:0) (3OAR100), EC 1.1.1.100
   3-Oxodecanoyl-[acyl-carrier protein] + H+ + NADPH <=> (R)-3-Hydroxydecanoyl-[acyl-carrier protein] + NADP+  (cytoplasm)
   Genes: AYS73_RS03015 or AYS73_RS02480 or WP_001160858.1

86. 3-hydroxyacyl-[acyl-carrier-protein] dehydratase (n-C10:0) (3HAD100), EC 4.2.1.59
   (R)-3-Hydroxydecanoyl-[acyl-carrier protein] => H2O + trans-Dec-2-enoyl-[acyl-carrier protein]  (cytoplasm)

87. enoyl-[acyl-carrier-protein] reductase (NADH) (n-C10:0) (EAR100x), EC 1.3.1.9
   H+ + NADH + trans-Dec-2-enoyl-[acyl-carrier protein] => Decanoyl-ACP (n-C10:0ACP) + NAD+  (cytoplasm)
   Genes: AYS73_RS01310

88. 3-oxoacyl-[acyl-carrier-protein] synthase (n-C12:0) (3OAS120), EC 2.3.1.41
   Decanoyl-ACP (n-C10:0ACP) + H+ + Malonyl-[acyl-carrier protein] => 3-Oxododecanoyl-[acyl-carrier protein] + acyl carrier protein + CO2  (cytoplasm)
   Genes: AYS73_RS01345 and AYS73_RS03005

89. 3-oxoacyl-[acyl-carrier-protein] reductase (n-C12:0) (3OAR120), EC 1.1.1.100
   3-Oxododecanoyl-[acyl-carrier protein] + H+ + NADPH <=> (R)-3-Hydroxydodecanoyl-[acyl-carrier protein] + NADP+  (cytoplasm)
   Genes: AYS73_RS03015 or AYS73_RS02480 or WP_001160858.1

90. 3-hydroxyacyl-[acyl-carrier-protein] dehydratase (n-C12:0) (3HAD120), EC 4.2.1.59
   (R)-3-Hydroxydodecanoyl-[acyl-carrier protein] => H2O + trans-Dodec-2-enoyl-[acyl-carrier protein]  (cytoplasm)

91. enoyl-[acyl-carrier-protein] reductase (NADH) (n-C12:0) (EAR120x), EC 1.3.1.9
   H+ + NADH + trans-Dodec-2-enoyl-[acyl-carrier protein] => Dodecanoyl-ACP (n-C12:0ACP) + NAD+  (cytoplasm)
   Genes: AYS73_RS01310

92. 3-oxoacyl-[acyl-carrier-protein] synthase (n-C14:0) (3OAS140), EC 2.3.1.41
   Dodecanoyl-ACP (n-C12:0ACP) + H+ + Malonyl-[acyl-carrier protein] => 3-Oxotetradecanoyl-[acyl-carrier protein] + acyl carrier protein + CO2  (cytoplasm)
   Genes: AYS73_RS03005 and AYS73_RS01345

93. 3-oxoacyl-[acyl-carrier-protein] reductase (n-C14:0) (3OAR140), EC 1.1.1.100
   3-Oxotetradecanoyl-[acyl-carrier protein] + H+ + NADPH <=> (R)-3-Hydroxytetradecanoyl-[acyl-carrier protein] + NADP+  (cytoplasm)
   Genes: AYS73_RS03015 or AYS73_RS02480 or WP_001160858.1

94. 3-hydroxyacyl-[acyl-carrier-protein] dehydratase (n-C14:0) (3HAD140), EC 4.2.1.59
   (R)-3-Hydroxytetradecanoyl-[acyl-carrier protein] => H2O + trans-Tetradec-2-enoyl-[acyl-carrier protein]  (cytoplasm)

95. enoyl-[acyl-carrier-protein] reductase (NADH) (n-C14:0) (EAR140x), EC 1.3.1.9
   H+ + NADH + trans-Tetradec-2-enoyl-[acyl-carrier protein] => Myristoyl-ACP (n-C14:0ACP) + NAD+  (cytoplasm)
   Genes: AYS73_RS01310

96. 3-oxoacyl-[acyl-carrier-protein] synthase (n-C16:0) (3OAS160), EC 2.3.1.41
   H+ + Malonyl-[acyl-carrier protein] + Myristoyl-ACP (n-C14:0ACP) => 3-Oxohexadecanoyl-[acyl-carrier protein] + acyl carrier protein + CO2  (cytoplasm)
   Genes: AYS73_RS01345 and AYS73_RS03005

97. 3-oxoacyl-[acyl-carrier-protein] reductase (n-C16:0) (3OAR160), EC 1.1.1.100
   3-Oxohexadecanoyl-[acyl-carrier protein] + H+ + NADPH <=> R-3-hydroxypalmitoyl-[acyl-carrier protein] + NADP+  (cytoplasm)
   Genes: AYS73_RS03015 or AYS73_RS02480 or WP_001160858.1

98. Fatty acid biosynthesis (n-C18:0) (C180SN)
   Acetoacetyl-ACP + 23 H+ + 7 Malonyl-[acyl-carrier protein] + 16 NADPH => 7 acyl carrier protein + 7 CO2 + 8 H2O + 16 NADP+ + Octadecanoyl-ACP (n-C18:0ACP)  (cytoplasm)

99. Fatty Acid Synthase Polyunsaturated Fatty Acid Biosynthesis (r1314), EC 2.3.1.85
   3-Oxostearoyl-ACP + H+ + NADPH => 3-Hydroxystearoyl-ACP + NADP+  (cytoplasm)
   Genes: WP_001160858.1